One carbon pool by folate in Chromobacterium violaceum (strain ATCC 12472 / DSM 30191 / JCM 1249 / NBRC 12614 / NCIMB 9131 / NCTC 9757)
Subsystem of Path2Models BMID000000140220, a genome-scale metabolic model of Chromobacterium violaceum (strain ATCC 12472 / DSM 30191 / JCM 1249 / NBRC 12614 / NCIMB 9131 / NCTC 9757). It holds 27 reactions and 26 genes.
The model assigns no subsystems; reactions are grouped by the KEGG pathway of their KEGG reaction, so a group may be only a fragment of its pathway. Arrows are two-way because the pipeline did not curate directions.

- (6R)-5,10-methylenetetrahydrofolate + dUMP <-> dTMP + dihydrofolate(2-) in the intracellular. 5,10-Methylenetetrahydrofolate:dUMP C-methyltransferase (EC 2.1.1.45), encoded by CV_RS05065 [CV_1027] or MetaCyc_GHUD_1051_MONOMER.
- H(+) + NADH(2-) + dihydrofolate(2-) <-> (6S)-5,6,7,8-tetrahydrofolate + NAD(+) in the intracellular. 5,6,7,8-tetrahydrofolate:NAD+ oxidoreductase (EC 1.5.1.3), encoded by CV_RS05070 [CV_1028].
- H(+) + NADH(2-) + folate <-> dihydrofolate(2-) + NAD(+) in the intracellular. dihydrofolate:NAD+ oxidoreductase (EC 1.5.1.3), encoded by CV_RS05070 [CV_1028].
- H(+) + dihydrofolate(2-) + NADPH <-> NADP(+) + (6S)-5,6,7,8-tetrahydrofolate in the intracellular. 5,6,7,8-tetrahydrofolate:NADP+ oxidoreductase (EC 1.5.1.3), encoded by CV_RS05070 [CV_1028] or MetaCyc_GHUD_1052_MONOMER.
- H(+) + NADPH + folate <-> dihydrofolate(2-) + NADP(+) in the intracellular. dihydrofolate:NADP+ oxidoreductase (EC 1.5.1.3), encoded by CV_RS05070 [CV_1028].
- H(+) + (6R)-5,10-methylenetetrahydrofolate + NADPH <-> 5-methyltetrahydrofolate(2-) + NADP(+) in the intracellular. 5-methyltetrahydrofolate:NADP+ oxidoreductase (EC 1.5.1.20, 1.7.99.5), encoded by metF [CV_0966].
- L-methionine zwitterion + (6S)-5,6,7,8-tetrahydrofolate <-> homocysteine zwitterion + 5-methyltetrahydrofolate(2-) in the intracellular. 5-Methyltetrahydrofolate:L-homocysteine S-methyltransferase (EC 2.1.1.13, 2.1.1.14), encoded by metH [CV_0203] or metE [CV_3604] or MetaCyc_GHUD_203_MONOMER or MetaCyc_GHUD_1615_MONOMER.
- H(+) + NADH(2-) + (6R)-5,10-methylenetetrahydrofolate <-> 5-methyltetrahydrofolate(2-) + NAD(+) in the intracellular. 5-methyltetrahydrofolate:NAD+ oxidoreductase (EC 1.5.1.20), encoded by metF [CV_0966] or MetaCyc_GHUD_981_MONOMER.
- 2 H(+) + 2 reduced ferredoxin + (6R)-5,10-methylenetetrahydrofolate <-> 2 oxidized ferredoxin + 5-methyltetrahydrofolate(2-) in the intracellular. 5-methyltetrahydrofolate:ferredoxin oxidoreductase (EC 1.5.7.1), encoded by metF [CV_0966].
- H(+) + 5-methyltetrahydrofolate(2-) + dimethyl sulfide <-> trimethylsulfonium + (6S)-5,6,7,8-tetrahydrofolate in the intracellular. Trimethylsulfonium:tetrahydrofolate N-methyltransferase (EC 2.1.1.19), no gene assigned.
- H(+) + N(2)-formyl-N(1)-(5-phospho-D-ribosyl)glycinamide(2-) + (6S)-5,6,7,8-tetrahydrofolate <-> 10-formyltetrahydrofolate(2-) + N(1)-(5-phospho-D-ribosyl)glycinamide(1-) in the intracellular. 10-Formyltetrahydrofolate:5'-phosphoribosylglycinamide formyltransferase (EC 2.1.2.2), encoded by purN [CV_3616] or purH [CV_0546] or MetaCyc_GHUD_3711_MONOMER.
- 10-formyltetrahydrofolate(2-) + 5-amino-1-(5-phospho-D-ribosyl)imidazole-4-carboxamide(2-) <-> 5-formamido-1-(5-phospho-D-ribosyl)imidazole-4-carboxamide(2-) + (6S)-5,6,7,8-tetrahydrofolate in the intracellular. 10-Formyltetrahydrofolate:5'-phosphoribosyl-5-amino-4-imidazolecarboxamide formyltransferase (EC 2.1.2.3), encoded by purH [CV_0546] or purN [CV_3616] or MetaCyc_GHUD_556_MONOMER.
- (6R)-5,10-methylenetetrahydrofolate + H2O + glycine <-> L-serine + (6S)-5,6,7,8-tetrahydrofolate in the intracellular. 5,10-Methylenetetrahydrofolate:glycine hydroxymethyltransferase (EC 2.1.2.1), encoded by glyA [CV_1286] or gcvT [CV_3431] or MetaCyc_GHUD_1317_MONOMER.
- NH4(+) + dihydrolipoylprotein + (6R)-5,10-methylenetetrahydrofolate <-> (6S)-5,6,7,8-tetrahydrofolate + S(8)-aminomethyldihydrolipoylprotein in the intracellular. S-aminomethyldihydrolipoylprotein:(6S)-tetrahydrofolate aminomethyltransferase (ammonia-forming) (EC 2.1.2.10), encoded by gcvT [CV_3431] or glyA [CV_1286].
- H2O + 10-formyltetrahydrofolate(2-) <-> H(+) + formate + (6S)-5,6,7,8-tetrahydrofolate in the intracellular. 10-Formyltetrahydrofolate amidohydrolase (EC 3.5.1.10), encoded by purU [CV_1926] or MetaCyc_GHUD_1981_MONOMER.
- ATP + formate + (6S)-5,6,7,8-tetrahydrofolate <-> 10-formyltetrahydrofolate(2-) + ADP + phosphate in the intracellular. Formate:tetrahydrofolate ligase (ADP-forming) (EC 3.5.4.9, 6.3.4.3), encoded by purH [CV_0546] or purN [CV_3616] or MetaCyc_GHUD_1980_MONOMER.
- H2O + (6R)-5,10-methenyltetrahydrofolate <-> H(+) + 10-formyltetrahydrofolate(2-) in the intracellular. 5,10-Methenyltetrahydrofolate 5-hydrolase (decyclizing) (EC 3.5.4.9, 6.3.4.3), encoded by folD [CV_1925] or MetaCyc_GHUD_1980_MONOMER.
- (6S)-5,6,7,8-tetrahydrofolate + N-formylmethionyl-tRNA(fMet) <-> 10-formyltetrahydrofolate(2-) + Met-tRNA(Met) in the intracellular. 10-Formyltetrahydrofolate:L-methionyl-tRNA N-formyltransferase (EC 2.1.2.9), encoded by CV_RS03650 [CV_0748] or CV_RS13795 [CV_2818] or fmt [CV_4264].
- H2O + N(1)-(5-phospho-D-ribosyl)glycinamide(1-) + (6R)-5,10-methenyltetrahydrofolate <-> 2 H(+) + N(2)-formyl-N(1)-(5-phospho-D-ribosyl)glycinamide(2-) + (6S)-5,6,7,8-tetrahydrofolate in the intracellular. R04326 (EC 2.1.2.2), encoded by purN [CV_3616].
- 2 H(+) + 2 NADH(2-) + folate <-> (6S)-5,6,7,8-tetrahydrofolate + 2 NAD(+) in the intracellular. 5,6,7,8-tetrahydrofolate:NAD+ oxidoreductase (EC 1.5.1.3), encoded by CV_RS05070 [CV_1028].
- (6R)-5,10-methylenetetrahydrofolate + NAD(+) <-> NADH(2-) + (6R)-5,10-methenyltetrahydrofolate in the intracellular. 5,10-methylenetetrahydrofolate:NAD+ oxidoreductase (EC 1.5.1.15, 1.5.1.5), encoded by folD [CV_1925] or MetaCyc_GHUD_1980_MONOMER.
- (6R)-5,10-methylenetetrahydrofolate + NADP(+) <-> (6R)-5,10-methenyltetrahydrofolate + NADPH in the intracellular. 5,10-methylenetetrahydrofolate:NADP+ oxidoreductase (EC 1.5.1.5), encoded by folD [CV_1925] or MetaCyc_GHUD_1980_MONOMER.
- H(+) + ATP + 5-Formyltetrahydrofolate <-> H(+) + (6R)-5,10-methenyltetrahydrofolate + ADP + phosphate in the intracellular. 5-Formyltetrahydrofolate cyclo-ligase (ADP-forming) (EC 6.3.3.2), encoded by CV_RS02465 [CV_0499].
- H2O + (6R)-5,10-methenyltetrahydrofolate <-> H(+) + 5-Formyltetrahydrofolate in the intracellular. S-Aminomethyldihydrolipoylprotein:(6S)-tetrahydrofolate aminomethyltransferase (ammonia-forming) (EC 2.1.2.10), encoded by gcvT [CV_3431].
- 2 H(+) + 2 NADPH + folate <-> 2 NADP(+) + (6S)-5,6,7,8-tetrahydrofolate in the intracellular. 5,6,7,8-tetrahydrofolate:NADP+ oxidoreductase (EC 1.5.1.3), encoded by CV_RS05070 [CV_1028].
- L-glutamate + 5-formimidoyltetrahydrofolate(2-) <-> N-formimidoyl-L-glutamate(1-) + (6S)-5,6,7,8-tetrahydrofolate in the intracellular. 5-Formiminotetrahydrofolate:L-glutamate N-formiminotransferase (EC 2.1.2.5, 4.3.1.4), encoded by hutG [CV_0322].
- D-alanine zwitterion + (6R)-5,10-methylenetetrahydrofolate + H2O <-> 2-methylserine zwitterion + (6S)-5,6,7,8-tetrahydrofolate in the intracellular. 5,10-Methylenetetrahydrofolate:D-alanine 2-hydroxymethyltransferase (EC 2.1.2.7), encoded by glyA [CV_1286] or gcvT [CV_3431].

Genes: purN, purH, MetaCyc_GHUD_3711_MONOMER, MetaCyc_GHUD_556_MONOMER, CV_RS05065, MetaCyc_GHUD_1051_MONOMER, glyA, gcvT, MetaCyc_GHUD_1317_MONOMER, metH, metE, MetaCyc_GHUD_203_MONOMER, MetaCyc_GHUD_1615_MONOMER, purU, MetaCyc_GHUD_1981_MONOMER, CV_RS05070, MetaCyc_GHUD_1052_MONOMER, metF, MetaCyc_GHUD_981_MONOMER, folD, MetaCyc_GHUD_1980_MONOMER, CV_RS02465, CV_RS03650, CV_RS13795, fmt, hutG